One subsystem of Bifidobacterium longum infantis ATCC 15697 (SysBioengLab/iLR578), a genome-scale metabolic model of Bifidobacterium longum subsp. infantis: 8 reactions and 6 genes.

reaction | equation | compartment | EC | gene rule | PMID
anthranilate synthase | chorismate + L-glutamine → anthranilate + L-glutamate(1-) + H+ + pyruvate | cytoplasm | 4.1.3.27 | Blon_1065 and Blon_0076 | -
anthranilate phosphoribosyltransferase | anthranilate + 5-Phospho-alpha-D-ribose 1-diphosphate → Diphosphate + N-(5-Phospho-D-ribosyl)anthranilate | cytoplasm | 2.4.2.18 | Blon_0954 | -
phosphoribosylanthranilate isomerase | N-(5-Phospho-D-ribosyl)anthranilate ⇌ 1-(2-Carboxyphenylamino)-1-deoxy-D-ribulose 5-phosphate | cytoplasm | 5.3.1.24 | Blon_0828 | -
indole-3-glycerol-phosphate synthase | 1-(2-Carboxyphenylamino)-1-deoxy-D-ribulose 5-phosphate + H+ → C-(3-Indolyl)-glycerol 3-phosphate + CO2 + H2O | cytoplasm | 4.1.1.48 | Blon_1371 | -
tryptophan synthase (indoleglycerol phosphate) | C-(3-Indolyl)-glycerol 3-phosphate + L-serine → Glyceraldehyde 3-phosphate + H2O + L-tryptophan | cytoplasm | 4.2.1.20 | Blon_1370 and Blon_1371 | -
tryptophan synthase (indoleglycerol phosphate) | C-(3-Indolyl)-glycerol 3-phosphate → Glyceraldehyde 3-phosphate + Indole | cytoplasm | 4.1.2.8, 4.2.1.20 | Blon_1370 and Blon_1371 | -
tryptophan synthase (indole) | Indole + L-serine → H2O + L-tryptophan | cytoplasm | 4.2.1.122, 4.2.1.20 | Blon_1370 and Blon_1371 | -
anthranilate synthase 2 | chorismate + Ammonium → anthranilate + H2O + H+ + pyruvate | cytoplasm | 4.1.3.27 | Blon_1065 and Blon_0076 | -

Genes: Blon_0954, Blon_1065, Blon_0076, Blon_1371, Blon_0828, Blon_1370

Subsystem: Tryptophan metabolism